Mevalonate Branch of Isoprenoid Biosynthesis in Clostridium tetani E88
Subsystem of Clostridium tetani E88 SEED model (ModelSEED/ProjectNotebooks), a genome-scale metabolic model of Clostridium tetani E88. It holds 9 reactions and 8 genes.

1. 1-Deoxy-D-xylulose-5-phosphate pyruvate-lyase (carboxylating) (rxn03909), EC 2.2.1.7
   Pyruvate + H+ + Glyceraldehyde3-phosphate -> CO2 + 1-deoxy-D-xylulose5-phosphate  (cytosol)
   Genes: peg.1407

2. 1-Deoxy-D-xylulose-5-phosphate isomeroreductase (rxn03958), EC 1.1.1.267
   NADP + 2-C-methyl-D-erythritol4-phosphate <-> NADPH + H+ + 1-deoxy-D-xylulose5-phosphate  (cytosol)
   Genes: peg.1120

3. isopentenyl-diphosphate:NAD(P)+ oxidoreductase (rxn04113), EC 1.17.1.2
   NADPH + H+ + 1-Hydroxy-2-methyl-2-butenyl 4-diphosphate -> H2O + NADP + Isopentenyldiphosphate  (cytosol)
   Genes: peg.1163

4. di-trans,poly-cis-Decaprenyl-diphosphate:isopentenyl-diphosphate (rxn04308), EC 2.5.1.31
   7 Isopentenyldiphosphate + trans,trans,cis-Geranylgeranyl diphosphate -> 7 PPi + Bactoprenyl diphosphate  (cytosol)
   Genes: peg.1117 or peg.1206

5. Farnesyl diphosphate:Isopentenyl diphosphate farnesyl transferase (rxn03843), EC 2.5.1.-
   Isopentenyldiphosphate + Farnesyldiphosphate -> PPi + trans,trans,cis-Geranylgeranyl diphosphate  (cytosol)
   Genes: peg.1117 or peg.1206

6. dimethyallyl diphosphate:NADP+ oxidoreductase (rxn04996), EC 1.17.1.2
   NADPH + H+ + 1-Hydroxy-2-methyl-2-butenyl 4-diphosphate -> H2O + NADP + DMAPP  (cytosol)
   Genes: peg.1163

7. CTP: 2-C-Methyl-D-erythritol 4-phosphate cytidylyltransferase (rxn03907), EC 2.7.7.60
   CTP + 2-C-methyl-D-erythritol4-phosphate <-> PPi + 4--cytidine5-diphospho-2-C-methyl-D-erythritol  (cytosol)
   Genes: peg.2361

8. ATP: 4-(Cytidine 5'-diphospho)-2-C-methyl-D-erythritol (rxn03908), EC 2.7.1.148
   ATP + 4--cytidine5-diphospho-2-C-methyl-D-erythritol <-> ADP + 2-phospho-4--cytidine5-diphospho-2-C-methyl-D-erythritol  (cytosol)
   Genes: peg.212

9. 2-Phospho-4-(cytidine 5'-diphospho)-2-C-methyl-D-erythritol (rxn03910), EC 4.6.1.12
   2-phospho-4--cytidine5-diphospho-2-C-methyl-D-erythritol <-> CMP + 2-C-methyl-D-erythritol2-4-cyclodiphosphate  (cytosol)
   Genes: peg.165